# Starch and sucrose metabolism - Pedobacter sp. PACM 27299
KEGG pathway pep00500
Organism: Pedobacter sp. PACM 27299 (Prokaryotes > Bacteria > Bacteroidota > Pedobacter)
Derived from the reference map by orthology, which does not show that the pathway is active here.
Class: Metabolism > Carbohydrate metabolism

Glycogen biosynthesis, glucose-1P => glycogen/starch (module M00854, complete in this genome)
(1) D-Glucose 1-phosphate => UDP-glucose. Reaction R00289. No gene is listed for this step.
(2) UDP-glucose => Amylose. Reaction R00292. No gene is listed for this step.
(3) From the substrate of step 1: D-Glucose 1-phosphate => ADP-glucose. ATP + D-Glucose 1-phosphate <=> Diphosphate + ADP-glucose (R00948, EC 2.7.7.27). Catalysed by glucose-1-phosphate adenylyltransferase: glgC (AQ505_05790).
(4) ADP-glucose => Amylose. ADP-glucose + Amylose <=> ADP + Amylose (R02421, EC 2.4.1.21). Catalysed by starch synthase: AQ505_05785, AQ505_25455.
(5) Amylose <=> Starch (R02110, EC 2.4.1.18). Catalysed by 1,4-alpha-glucan branching enzyme: AQ505_04765.

Further reactions
* D-Glucose 1-phosphate <=> D-Glucose 6-phosphate (R08639, EC 5.4.2.2). Catalysed by phosphoglucomutase: AQ505_17510.
* D-Glucose => D-Glucose 6-phosphate. ATP + D-Glucose <=> ADP + D-Glucose 6-phosphate (R00299, EC 2.7.1.2). Catalysed by glucokinase: AQ505_08325.
* beta-D-Glucose 1-phosphate <=> D-Glucose 6-phosphate (R11310, EC 5.4.2.6). Catalysed by beta-phosphoglucomutase: AQ505_23765.
* D-Glucose 6-phosphate <=> D-Fructose 6-phosphate (R00771, EC 5.3.1.9). Catalysed by glucose-6-phosphate isomerase: pgi (AQ505_24660).
* UDP-glucose + D-Glucose 6-phosphate => alpha,alpha'-Trehalose 6-phosphate. UDP-glucose + alpha-D-Glucose 6-phosphate <=> UDP + alpha,alpha'-Trehalose 6-phosphate (R02737, EC 2.4.1.15). Catalysed by trehalose 6-phosphate synthase/phosphatase: AQ505_09340.
* alpha,alpha'-Trehalose 6-phosphate => alpha,alpha-Trehalose. alpha,alpha'-Trehalose 6-phosphate + H2O <=> alpha,alpha-Trehalose + Orthophosphate (R02778, EC 3.1.3.12). Catalysed by trehalose 6-phosphate synthase/phosphatase: AQ505_09340.
* Cellobiose => D-Glucose. Cellobiose + H2O <=> 2 D-Glucose (R00306, EC 3.2.1.21). Catalysed by beta-glucosidase: AQ505_23215, AQ505_20120, AQ505_03360, AQ505_22095; beta-glucosidase: AQ505_23380.
* Cellodextrin => Cellobiose + D-Glucose. Cellodextrin + (n-2) H2O <=> (n-2) D-Glucose + Cellobiose (R02887, EC 3.2.1.21). Catalysed by beta-glucosidase: AQ505_23215, AQ505_20120, AQ505_03360, AQ505_22095; beta-glucosidase: AQ505_23380.
* Starch => D-Glucose. Starch + H2O <=> D-Glucose + Starch (R01790, EC 3.2.1.3). Catalysed by glucan 1,4-alpha-glucosidase: AQ505_15075.
* Starch <=> Dextrin + Maltose (R02112, EC 3.2.1.1). Catalysed by alpha-amylase: AQ505_21370.
* Maltose => D-Glucose. Maltose + H2O <=> 2 D-Glucose (R00028, EC 3.2.1.20). Catalysed by alpha-glucosidase: AQ505_04760.
* Maltose => D-Glucose + beta-D-Glucose 1-phosphate. Maltose + Orthophosphate <=> D-Glucose + beta-D-Glucose 1-phosphate (R01555, EC 2.4.1.8). Catalysed by maltose phosphorylase: AQ505_23760.
* Dextrin => D-Glucose. Dextrin + H2O <=> D-Glucose + Dextrin (R01791, EC 3.2.1.3). Catalysed by glucan 1,4-alpha-glucosidase: AQ505_15075.
* Maltodextrin => Maltose. Maltodextrin + H2O <=> Maltose (R11262, EC 3.2.1.1). Catalysed by alpha-amylase: AQ505_21370.
* Sucrose => D-Glucose + D-Fructose. Sucrose + H2O <=> D-Fructose + D-Glucose (R00801, EC 3.2.1.20). Catalysed by alpha-glucosidase: AQ505_04760.
* D-Fructose => D-Fructose 6-phosphate. ATP + D-Fructose <=> ADP + D-Fructose 6-phosphate (R00760, EC 2.7.1.4). Catalysed by fructokinase: AQ505_15960.
* beta-D-Glucoside => D-Glucose. beta-D-Glucoside + H2O <=> D-Glucose + ROH (R03527, EC 3.2.1.21). Catalysed by beta-glucosidase: AQ505_23215, AQ505_20120, AQ505_03360, AQ505_22095; beta-glucosidase: AQ505_23380.

Modules complete in this genome
* Glycogen biosynthesis, glucose-1P => glycogen/starch (M00854)
